A KEGG organism pathway
Organism: Pseudomonas aeruginosa PA1 (Prokaryotes > Bacteria > other Gammaproteobacteria > Pseudomonas)
The steps and any description are KEGG's general ones. This genome's genes are matched to them by orthology.

## Genes
* PA1S_06150: D-alanyl-D-alanine dipeptidase [K08641; EC 3.4.13.22]
* PA1S_03815: D-alanine--D-alanine ligase [K01921; EC 6.3.2.4]
* PA1S_23950: D-alanine--D-alanine ligase [K01921; EC 6.3.2.4]
* alr (PA1S_26750): alanine racemase [K01775; EC 5.1.1.1]
* alr (PA1S_28665): alanine racemase [K01775; EC 5.1.1.1]
* PA1S_23980: UDP-N-acetylmuramoyl-tripeptide--D-alanyl-D-alanine ligase [K01929; EC 6.3.2.10]
* PA1S_23975: phospho-N-acetylmuramoyl-pentapeptide-transferase [K01000; EC 2.7.8.13]
* murG (PA1S_23960): UDP-diphospho-muramoylpentapeptide beta-N-acetylglucosaminyltransferase [K02563; EC 2.4.1.227]
* PA1S_22915: vancomycin resistance protein [K18346]

The pathway described above: Vancomycin resistance - Pseudomonas aeruginosa PA1
KEGG pathway paep01502
Class: Human Diseases > Drug resistance: antimicrobial

Vancomycin (VCM) is a glycopeptide antibiotic agent that inhibits the synthesis of peptidolgycan in the production of bacterial cell walls. It is active in most Gram-positive bacteria and acts by binding to the D-Ala-D-Ala C-terminus of pentapeptide, thus blocking the addition of subunits to the peptidoglycan backbone. The resistance to VCM was first described among enterococci in the late 1980s in Europe. Subsequently, vancomycin-resistant enteococci (VRE) have been observed in many countries. The genes encoding resistance are carried on plasmids that can tranfer themselves from cell to cell and on tranponsons that can jump from plamids to the chromosome. Up to now, at least six resistance operon types are characterized, namely VanA, VanB, VanC, VanD, VanE and VanG. The VanA and VanB operons are detected on plasmids or in the chromosome, whereas the rest are found in the chromosome. In addition, Streptomyces, which is non-pathogenic, non-glycopeptide-producing actinomycete, also shows high-level resistance to VCM. In Streptomyces, novel genes (vanK and vanJ) are characterized with no counterparts found in the resistance clusters of pathogenic bacteria. The expression of vancomycin resistance pathway is induced by the VanS-VanR two component system, and D-Ala-D-Lac or D-Ala-D-Ser dipsipeptides are formed in place of D-Ala-D-Ala dipeptide. Thus, VCM cannot bind to pentadepsipeptide[D-Lac] or pentadepsipeptide[D-Ser]. The D-Ala-D-Lac variation shows high levels of resistance to VCM, especially in VanA type, wheras the D-Ala-D-Ser variation shows low levels of resistance. The modified pepidoglycan can interact with cross-linking enzymes (PBPs), thus cell wall is successfully formed.
